blankName (saracardoso/Metabolic_Models): Glycerophospholipid metabolism
Organism: Homo sapiens
94 reactions and 109 genes.

reaction | equation | compartment | EC | gene rule | PMID
MAR00448 | ATP + glycerol → ADP + H+ + sn-glycerol-3-phosphate | mitochondria | 2.7.1.30 | GK5 or GK2 or GK or GK3 | 6316940 Closed in the default model.
MAR00579 | sn-glycerol-3-phosphate + acyl-CoA pool → CoA + 1-acylglycerol-3P pool | mitochondria | 2.3.1.15 | GPAM or GPAT3 or GPAT4 or GPAT2 | 12573444, 17170135, 17389595
MAR00580 | 1-acylglycerol-3P pool + acyl-CoA pool → CoA + phosphatidate-CL pool | mitochondria | 2.3.1.51 | ABHD5 or AGPAT4 or MBOAT2 or AGPAT5 or AGPAT3 or AGPAT2 or MBOAT1 or LCLAT1 or AGPAT1 | 16620771
MAR00581 | CTP + H+ + phosphatidate-CL pool → CDP-diacylglycerol-CL pool + PPi | mitochondria | 2.7.7.41 | CDS2 or CDS1 | 1330695, 9115637
MAR00582 | CDP-diacylglycerol-CL pool + sn-glycerol-3-phosphate → CMP + H+ + PGP-CL pool | mitochondria | 2.7.8.5 | PGS1 | 10799718, 12531542, 566612
MAR00584 | H2O + PGP-CL pool → PG-CL pool + Pi | mitochondria | 3.1.3.27 | - | 10799718, 12531542, 566612
MAR00586 | CDP-diacylglycerol-CL pool + PG-CL pool → CL pool + CMP + H+ | mitochondria | 2.7.8.- | CRLS1 | 10799718, 12531542, 1550861, 566612, 7833797
MAR00481 | DHAP + H+ + NADH → NAD+ + sn-glycerol-3-phosphate | peroxisome | 1.1.1.8 | GPD1L or GPD1 | 17045662, 7772607 Closed in the default model.
MAR00589 | 1-acylglycerol-3P pool + acyl-CoA pool → CoA + phosphatidate-LD-PC pool | cytosol | 2.3.1.51 | ABHD5 or AGPAT4 or MBOAT2 or AGPAT5 or AGPAT3 or AGPAT2 or MBOAT1 or LCLAT1 or AGPAT1 | 16620771 Closed in the default model.
MAR00597 | H2O + phosphatidate-LD-PC pool → 1,2-diacylglycerol-LD-PC pool + Pi | cytosol | 3.1.3.4 | PLPP1 or LPIN2 or PLPPR2 or PLPPR4 or PLPPR3 or LPIN3 or LPIN1 or PLPP2 or PLPP5 or PLPP3 or PLPP4 | 8403799, 9370313 Closed in the default model.
MAR00625 | 1,2-diacylglycerol-LD-PC pool + CDP-choline → CMP + H+ + PC-LD pool | cytosol | 2.7.8.2 | CHPT1 or CEPT1 | 3029085, 6295501
MAR00623 | PC-LD pool + serine → choline + PS-LD pool | cytosol | 2.7.8.29 | PTDSS1 | 10718344, 10600531
MAR00636 | ATP + choline → ADP + H+ + phosphocholine | cytosol | 2.7.1.32 | CHKB or CHKA | 11964179, 1618328, 199433, 9370318 Closed in the default model.
MAR00638 | CTP + H+ + phosphocholine → CDP-choline + PPi | cytosol | 2.7.7.15 | PCYT1B or PCYT1A | 10480912, 2557076, 8385107, 9593753
MAR00468 | 1,2-diacylglycerol-bile-PC pool + CDP-choline → bile-PC pool + CMP + H+ | cytosol | 2.7.8.2 | CHPT1 or CEPT1 | 3029085, 6295501 Closed in the default model.
MAR08424 | H2O + phosphocholine → choline + Pi | cytosol | 3.1.3.75 | PHOSPHO1 | - Closed in the default model.
MAR00640 | acetyl-CoA + choline → acetylcholine + CoA | cytosol | 2.3.1.6 | CHAT | - Closed in the default model.
MAR00641 | acetylcholine + H2O → acetate + choline + H+ | cytosol | 3.1.1.7, 3.1.1.8 | ACHE or BCHE | - Closed in the default model.
MAR00627 | H+ + PS-LD pool → CO2 + PE-LD pool | cytosol | 4.1.1.65 | PISD | -
MAR00622 | PE-LD pool + serine → ethanolamine + PS-LD pool | cytosol | 2.7.8.29 | PTDSS2 | 15052332 Closed in the default model.
MAR00647 | ethanolamine → acetaldehyde + H+ + NH3 | cytosol | 4.3.1.7 | - | - Closed in the default model.
MAR00648 | ATP + ethanolamine → ADP + ethanolamine-phosphate + H+ | cytosol | 2.7.1.82 | CHKB or CHKA or ETNK1 or ETNK2 | 216713, 9370318 Closed in the default model.
MAR00649 | ethanolamine-phosphate + H2O → ethanolamine + Pi | cytosol | 3.1.3.75 | PHOSPHO1 | 14983068 Closed in the default model.
MAR00651 | CTP + ethanolamine-phosphate + H+ → CDP-ethanolamine + PPi | cytosol | 2.7.7.14 | PCYT2 | 8385107
MAR00614 | 1,2-diacylglycerol-LD-PE pool + CDP-ethanolamine → CMP + H+ + PE-LD pool | cytosol | 2.7.8.1 | CEPT1 or SELENOI | 17132865
MAR00642 | H2O + PE-LD pool → ethanolamine + H+ + phosphatidate-LD-PE pool | cytosol | 3.1.4.4 | PLD1 or PLD3 or PLD2 or PLD4 | 1869526 Closed in the default model.
MAR00598 | H2O + phosphatidate-LD-PE pool → 1,2-diacylglycerol-LD-PE pool + Pi | cytosol | 3.1.3.4 | PLPP1 or LPIN2 or PLPPR2 or PLPPR4 or PLPPR3 or LPIN3 or LPIN1 or PLPP2 or PLPP5 or PLPP3 or PLPP4 | 8403799, 9370313
MAR00643 | H2O + PE-LD pool → 1-acyl-PE pool + H+ + fatty acid pool | cytosol | 3.1.1.4 | PLA2G10 or PLA2G3 or PLA2G4C or PLA2G4A or PLA2G2D or PLA2G12A or PLA2G5 or PLA2G12B or PLA2G2F or PLA2G4D or PLB1 or PLA2G4F or JMJD7-PLA2G4B or PLA2G1B or PLAAT3 or PLA2G6 or PLA2G2C or PLA2G4E or PLA2G2A or PLA2G2E or PLA2G4B | -
MAR00644 | 1-acyl-PE pool + acyl-CoA pool → CoA + PE-LD pool | cytosol | 2.3.1.23 | LPCAT2 or LPCAT3 or LPCAT1 or LPCAT4 | - Closed in the default model.
MAR00653 | PE-LD pool + SAM → H+ + PE-NME-LD pool + SAH | cytosol | 2.1.1.17 | PEMT | - Closed in the default model.
MAR00654 | PE-NME-LD pool + SAM → H+ + PPE-NME2-LD pool + SAH | cytosol | 2.1.1.17 | PEMT | 12431977 Closed in the default model.
MAR00657 | PPE-NME2-LD pool + SAM → H+ + PC-LD pool + SAH | cytosol | 2.1.1.17 | PEMT | 12431977 Closed in the default model.
MAR00629 | H2O + PC-LD pool → choline + H+ + phosphatidate-LD-PC pool | cytosol | 3.1.4.4 | PLD1 or PLD3 or PLD2 or PLD4 or PLD6 | 10425394, 10818442, 1869526 Closed in the default model.
MAR00630 | H2O + PC-LD pool → 2-lysolecithin pool + H+ + fatty acid pool | cytosol | 3.1.1.4 | PLA2G10 or PLA2G3 or PLA2G4C or PLA2G4A or PLA2G2D or PLA2G12A or PLA2G5 or PLA2G12B or PLA2G2F or PLA2G4D or PLB1 or PLA2G4F or JMJD7-PLA2G4B or PLA2G1B or PLAAT3 or PLA2G6 or PLA2G2C or PLA2G4E or PLA2G2A or PLA2G2E or PLA2G4B | 11275266, 14744027, 7356635 Closed in the default model.
MAR00632 | 2-lysolecithin pool + acyl-CoA pool → CoA + PC-LD pool | cytosol | 2.3.1.23 | LPCAT2 or LPCAT3 or LPCAT1 or LPCAT4 | -
MAR00634 | cholesterol + PC-LD pool → 2-lysolecithin pool + cholesterol-ester pool | cytosol | 2.3.1.43 | LCAT | 4335615, 4340992, 9829992 Closed in the default model.
MAR00633 | 2-lysolecithin pool + H2O → H+ + sn-glycerol-3-PC + fatty acid pool | cytosol | 3.1.1.5 | LYPLA2 or PNPLA6 or PLA2G15 or LGALS13 or CLC or PLA2G4A or LYPLA1 or PNPLA7 or PNPLA8 or PLB1 or ASPG or CLCF1 | - Closed in the default model.
MAR00635 | H2O + sn-glycerol-3-PC → choline + H+ + sn-glycerol-3-phosphate | cytosol | 3.1.4.2 | GPCPD1 | -
MAR00483 | sn-glycerol-3-phosphate [cytosol] + ubiquinone [mitochondria] → DHAP [cytosol] + ubiquinol [mitochondria] | several | 1.1.5.3 | GPD2 | 11955283, 2115809, 2923620, 3338458, 340460, 8401296, 8549872, 8579375, 9171333, 9244403, 9559543 Closed in the default model.
MAR00478 | DHAP + H+ + NADPH → NADP+ + sn-glycerol-3-phosphate | cytosol | 1.1.1.94 | GPD1 | 16460752 Closed in the default model.
MAR00482 | FAD + sn-glycerol-3-phosphate → DHAP + FADH2 | cytosol | 1.1.5.3 | GPD2 | - Closed in the default model.
MAR00479 | DHAP + H+ + NADH → NAD+ + sn-glycerol-3-phosphate | cytosol | 1.1.1.8 | GPD1L or GPD1 | 17045662, 7772607 Closed in the default model.
MAR01615: Phosphatidyl-CMP: Glycerophosphate Phosphatidyltransferase | sn-glycerol-3-phosphate + CDP-diacylglycerol-CL pool → CMP + H+ + PGP-CL pool | cytosol | 2.7.8.11 | PGS1 | 10799718
MAR01612: Phosphatidylglycerol Phosphate Phosphatase (Homo Sapiens) | H2O + PGP-CL pool → Pi + PG-CL pool | cytosol | 3.1.3.27 | PTPMT1 | 10799718
MAR00129: Cardiolipin Synthase (Homo Sapiens) | PG-CL pool + CDP-diacylglycerol-CL pool → CL pool + CMP + H+ | cytosol | 2.3.1.21 | CRLS1 | 10799718
MAR09805 | H2O + sn-glycerol-3-PC → glycerol + H+ + phosphocholine | cytosol | 3.1.4.38 | ENPP6 | - Closed in the default model.
MAR00450 | ATP + glycerol → ADP + H+ + sn-glycerol-3-phosphate | cytosol | 2.7.1.30 | GK5 or GK2 or GK or GK3 | 15845384, 6316940 Closed in the default model.
MAR09951: Glycerophosphocholine Phosphodiesterase | H2O + sn-glycerol-3-PC → choline + H+ + Glycerol 2-Phosphate | cytosol | 3.1.4.2 | GPCPD1 | 182119, 3829393
MAR07597 | alkyl-glycerone-3-phosphate + 2 H+ + NADPH + fatty acid pool → 2-acyl-1-alkyl-sn-glycero-3-phosphate + H2O + NADP+ | cytosol | - | - | - Closed in the default model.
MAR00645 | 1-acyl-PE pool + H2O → H+ + sn-glycerol-3-PE + fatty acid pool | cytosol | 3.1.1.5 | LYPLA2 or PNPLA6 or PLA2G15 or LGALS13 or CLC or PLA2G4A or LYPLA1 or PNPLA7 or PNPLA8 or PLB1 or ASPG or CLCF1 | -
MAR00646 | H2O + sn-glycerol-3-PE → ethanolamine + H+ + sn-glycerol-3-phosphate | cytosol | 3.1.4.2 | GPCPD1 | -
MAR00615 | 1,2-diacylglycerol-LD-PS pool + CDP-ethanolamine → CMP + H+ + PE-PS-LD pool | cytosol | 2.7.8.1 | CEPT1 or SELENOI | 17132865
MAR00616 | CO2 + PE-PS-LD pool → H+ + PS-LD pool | cytosol | 4.1.1.65 | PISD | 15052332, 6859873, 9211308
MAR00660 | H2O + PS-LD pool → H+ + phosphatidate-LD-PS pool + serine | cytosol | 3.1.4.4 | PLD1 or PLD3 or PLD2 or PLD4 | 11182251
MAR00599 | H2O + phosphatidate-LD-PS pool → 1,2-diacylglycerol-LD-PS pool + Pi | cytosol | 3.1.3.4 | PLPP1 or LPIN2 or PLPPR2 or PLPPR4 or PLPPR3 or LPIN3 or LPIN1 or PLPP2 or PLPP5 or PLPP3 or PLPP4 | 8403799, 9370313
MAR04627 | ethanolamine-phosphate + SAM → H+ + N-methylethanolamine-phosphate + SAH | cytosol | 2.1.1.103 | CYP27A1 | 2403362
MAR04838 | N-methylethanolamine-phosphate + SAM → 2 H+ + phosphodimethylethanolamine + SAH | cytosol | 2.1.1.103 | CYP27A1 | 2403362
MAR04839 | phosphodimethylethanolamine + SAM → phosphocholine + SAH | cytosol | 2.1.1.103 | CYP27A1 | 2403362
MAR00590 | 1-acylglycerol-3P pool + acyl-CoA pool → CoA + phosphatidate-LD-PE pool | cytosol | 2.3.1.51 | ABHD5 or AGPAT4 or MBOAT2 or AGPAT5 or AGPAT3 or AGPAT2 or MBOAT1 or LCLAT1 or AGPAT1 | 16620771 Closed in the default model.
MAR00591 | 1-acylglycerol-3P pool + acyl-CoA pool → CoA + phosphatidate-LD-PS pool | cytosol | 2.3.1.51 | ABHD5 or AGPAT4 or MBOAT2 or AGPAT5 or AGPAT3 or AGPAT2 or MBOAT1 or LCLAT1 or AGPAT1 | 16620771 Closed in the default model.
MAR00592 | 1-acylglycerol-3P pool + acyl-CoA pool → CoA + phosphatidate-LD-PI pool | cytosol | 2.3.1.51 | ABHD5 or AGPAT4 or MBOAT2 or AGPAT5 or AGPAT3 or AGPAT2 or MBOAT1 or LCLAT1 or AGPAT1 | 16620771 Closed in the default model.
MAR00600 | H2O + phosphatidate-LD-PI pool → 1,2-diacylglycerol-LD-PI pool + Pi | cytosol | 3.1.3.4 | PLPP1 or LPIN2 or PLPPR2 or PLPPR4 or PLPPR3 or LPIN3 or LPIN1 or PLPP2 or PLPP5 or PLPP3 or PLPP4 | 8403799, 9370313 Closed in the default model.
MAR00607 | CDP-diacylglycerol-LD-PI pool + PPi ⇌ CTP + H+ + phosphatidate-LD-PI pool | cytosol | 2.7.7.41 | CDS2 or CDS1 | 1330695, 9370329
MAR00121: Phosphatidate Cytidylyltransferase | CTP + H+ + phosphatidate-LD-PI pool → CDP-diacylglycerol-LD-PI pool + PPi | cytosol | 2.7.7.41 | CDS2 or CDS1 | - Closed in the default model.
MAR00610 | CDP-diacylglycerol-LD-PI pool + inositol → CMP + H+ + PI pool | cytosol | 2.7.8.11 | CDIPT | 9370331
MAR00593 | 1-acylglycerol-3P pool + acyl-CoA pool → CoA + phosphatidate-LD-SM pool | cytosol | 2.3.1.51 | ABHD5 or AGPAT4 or MBOAT2 or AGPAT5 or AGPAT3 or AGPAT2 or MBOAT1 or LCLAT1 or AGPAT1 | 16620771 Closed in the default model.
MAR00601 | H2O + phosphatidate-LD-SM pool → 1,2-diacylglycerol-LD-SM pool + Pi | cytosol | 3.1.3.4 | PLPP1 or LPIN2 or PLPPR2 or PLPPR4 or PLPPR3 or LPIN3 or LPIN1 or PLPP2 or PLPP5 or PLPP3 or PLPP4 | 8403799, 9370313 Closed in the default model.
MAR00594 | 1-acylglycerol-3P-bile-PC pool + acyl-CoA-bile-PC pool → CoA + phosphatidate-bile-PC pool | cytosol | 2.3.1.51 | ABHD5 or AGPAT4 or MBOAT2 or AGPAT5 or AGPAT3 or AGPAT2 or MBOAT1 or LCLAT1 or AGPAT1 | 16620771 Closed in the default model.
MAR00602 | H2O + phosphatidate-bile-PC pool → 1,2-diacylglycerol-bile-PC pool + Pi | cytosol | 3.1.3.4 | PLPP1 or LPIN2 or PLPPR2 or PLPPR4 or PLPPR3 or LPIN3 or LPIN1 or PLPP2 or PLPP5 or PLPP3 or PLPP4 | 15258914, 17463059 Closed in the default model.
MAR00613 | CDP-diacylglycerol-LD-PI pool + inositol → CMP + H+ + PI pool | endoplasmic reticulum | 2.7.8.11 | CDIPT | 9370331
MAR07591 | NADP+ + 1-acylglycerol-3P pool ⇌ acylglycerone-phosphate + H+ + NADPH | cytosol | 1.1.1.2 | AKR1A1 | 7669785
MAR07594 | acylglycerone-phosphate + Hydroxy Alkyl Chain → alkyl-glycerone-3-phosphate + H+ + fatty acid pool | peroxisome | 2.5.1.26 | AGPS | -
MAR07612 | 2-acetyl-1-alkyl-sn-glycero-3-phosphocholine + H2O → 1-organyl-2-lyso-sn-glycero-3-phosphocholine + acetate + H+ | extracellular | 3.1.1.47 | PLA2G7 | -
MAR07755 | ATP + glycerone → ADP + DHAP + H+ | extracellular | 2.7.1.29 | TKFC | -
MAR08362 | acetylcholine + CoA → acetyl-CoA + choline | nucleus | 2.3.1.6 | CHAT | - Closed in the default model.
MAR08421 | acetylcholine + H2O → acetate + choline + H+ | extracellular | 3.1.1.7, 3.1.1.8 | ACHE or BCHE | - Closed in the default model.
MAR08519 | 2-acetyl-1-alkyl-sn-glycero-3-phosphocholine + H2O → 1-alkyl-2-lysoglycerol-3-phosphocholine + acetate + H+ | extracellular | 3.1.1.47 | PLA2G7 | -
MAR08522 | 1-radyl-2-acyl-sn-glycero-3-phosphocholine + H2O → 1-alkyl-2-lysoglycerol-3-phosphocholine + H+ + fatty acid pool | cytosol | - | - | - Closed in the default model.
MAR08521 | 1-alkyl-2-lysoglycerol-3-phosphocholine + acetyl-CoA → 2-acetyl-1-alkyl-sn-glycero-3-phosphocholine + CoA | cytosol | - | LPCAT2 or LPCAT1 or LPCAT4 | - Closed in the default model.
MAR07611 | 2-acetyl-1-alkyl-sn-glycero-3-phosphocholine + H2O → 1-organyl-2-lyso-sn-glycero-3-phosphocholine + acetate + H+ | cytosol | 3.1.1.47 | PAFAH1B1 or PAFAH1B3 or PAFAH2 or ASPG or PAFAH1B2 | - Closed in the default model.
MAR07613 | 1-organyl-2-lyso-sn-glycero-3-phosphocholine + acetyl-CoA → 2-acetyl-1-alkyl-sn-glycero-3-phosphocholine + CoA | cytosol | 2.3.1.67 | LPCAT2 or LPCAT1 | - Closed in the default model.
MAR08518 | 2-acetyl-1-alkyl-sn-glycero-3-phosphocholine + H2O → 1-alkyl-2-lysoglycerol-3-phosphocholine + acetate + H+ | cytosol | 3.1.1.47 | PAFAH1B1 or PAFAH1B3 or PAFAH2 or ASPG or PAFAH1B2 | - Closed in the default model.
MAR03824: RE3378C | 1-alkyl-2-lysoglycerol-3-phosphocholine + H2O → choline + H+ + 1-Alkyl-Sn-Glycerol 3-Phosphate | cytosol | 1.14.14.1 | - | - Closed in the default model.
MAR03382: RE3039C | acetyl-CoA + 1-Alkyl-Sn-Glycerol 3-Phosphate ⇌ CoA + 1-Alkyl-2-Acetyl-Sn-Glycerol 3-Phosphate | cytosol | - | - | -
MAR03383: Alkylacetylglycerophosphatase | H2O + 1-Alkyl-2-Acetyl-Sn-Glycerol 3-Phosphate ⇌ 1-alkyl-2-acetyl-sn-glycerol + Pi | cytosol | 3.1.3.59 | - | 8786821
MAR08523 | H2O + PC-LD pool → choline + H+ + phosphatidate-LD-PC pool | Golgi apparatus | 3.1.4.4 | PLD1 or PLD3 or PLD2 or PLD4 | - Closed in the default model.
MAR00122: Phosphatidate Cytidylyltransferase | CTP + H+ + phosphatidate-LD-PI pool → PPi + CDP-diacylglycerol-LD-PI pool | mitochondria | 2.7.7.41 | CDS2 or CDS1 | - Closed in the default model.
MAR00141: Diacylglycerol Phosphate Kinase (Homo Sapiens) | 1,2-diacylglycerol-LD-TAG pool + ATP → ADP + H+ + phosphatidate-LD-TAG pool | nucleus | 2.7.1.107 | DGKZ or DGKI | - Closed in the default model.
MAR01606: Phosphatidylethanolamine N-Methyltransferase | PE-LD pool + 3 SAM → 3 H+ + PC-LD pool + 3 SAH | endoplasmic reticulum | 2.1.1.17 | PEMT | 9989271 Closed in the default model.
MAR08525 | H2O + PC-LD pool → choline + H+ + phosphatidate-LD-PC pool | endoplasmic reticulum | 3.1.4.4 | PLD1 or PLD3 or PLD2 or PLD4 | - Closed in the default model.
MAR01658: Phosphatidylserine Decarboxylase | H+ + PS-LD pool → CO2 + PE-LD pool | mitochondria | 4.1.1.65 | PISD | 15052331, 9370338
MAR01603: Phosphatidylethanolamine N-Methyltransferase | PE-LD pool + 3 SAM → 3 H+ + 3 SAH + PC-LD pool | mitochondria | 2.1.1.17 | PEMT | 9989271 Closed in the default model.
MAR01586: Choline Phosphatase | H2O + PC-LD pool → choline + H+ + phosphatidate-LD-PC pool | mitochondria | 3.1.4.4 | PLD1 | 11481335, 8530346 Closed in the default model.
MAR03354: Alcohol Dehydrogenase (NADP+) | alkyl-glycerone-3-phosphate + H+ + NADPH → NADP+ + 1-Alkyl-Sn-Glycerol 3-Phosphate | cytosol | 1.1.1.2 | AKR1A1 | 3615425